Exchange and demand reactions in an organism or community that the file does not name
Subsystem of SRR9205751.asm1 (Gibbons-Lab/2021_microbiome_course_data), a genome-scale metabolic model of an organism or community that the file does not name. It holds 271 reactions.

Boundary reactions, cytosol, leaves the system: P-Cresol; 4-Hydroxy-benzyl alcohol; Aminoacetaldehyde; S-Adenosyl-4-methylthio-2-oxobutanoate; Lipoate (protein bound); Siroheme.

Boundary reactions, extracellular space, both ways: (S)-Propane-1,2-diol; 1,4-alpha-D-glucan; 1,5-Diaminopentane; 2,5-diketo-D-gluconate; 2-Aminoethylphosphonate; 2-Dehydro-D-gluconate; N 2 methyl 3 5 dinitrophenyl 4 methyl 3 5 dinitroaniline; 2 methyl butanoic acid; 2 methylpropanoic acid; 2-Phosphoglycolate; N N bis 3 5 dinitrotolyl amine; 3 AMP; 3 CMP; 3-Methylbutanoic acid; 3 methylbutanoic acid; 4-Aminobutanoate; 4-Amino-5-hydroxymethyl-2-methylpyrimidine; 4-Hydroxyphenylacetate; Trans 4 Hydroxy L proline; 4 Oxopentanoate; 5'-deoxyribose; 5-Methylthio-D-ribose; L-alanine-D-glutamate-meso-2,6-diaminoheptanedioate; L-alanine-D-glutamate; L-alanine-L-glutamate; Alpha L Arabinan; L-Cysteate; 3 hydroxyheptanoic acid; 3 Hydroxy 10 phenyldecanoic acid; 3 Hydroxy 7 phenylheptanoic acid; 3 Hydroxy 6 phenylhexanoic acid; 3 Hydroxy 9 phenylnonanoic acid; 3 Hydroxy 8 phenyloctanoic acid; 3 Hydroxy 5 phenylpentanoic acic; 3 Hydroxypentanoic acid; 4-aminobenzoate-glutamate; L Arabinitol; Acetaldehyde; N-Acetyl-D-glucosamine; R Acetoin; Acetamide; Adenine; Ala L asp L; Ala L glu L; Ala-L-Thr-L; D-Alanine; L-Alanine; Ala-Gln; Ala-His; Ala-Leu; L-alanylglycine; Alginate 5 units of D mannuronate completelly acetylated; L-Arabinose; Alpha-L-Arabinan (3 subunits); L-Arginine; L-Asparagine; L-Aspartate; Biotin; Butyrate (n-C4:0); Benzoate; Calcium; L-Carnosine; Cellobiose; Cys Gly; Choline; Choline sulfate; Citrate; Chloride; Carboxymycobactin T (R=8 carbon, final carbon is carboxyl group); CO2; Carbon monoxide; Coenzyme A; Co2+; L-Carnitine; Copper; Hydrogen cyanide; L-Cysteine; 2,3-dihydroxybenzoate; DAMP; Decanoate (n-C10:0); DCMP; DGMP; DIMP C10H12N4O7P; Deoxyribose; DTMP; DUMP; 1-deoxy-D-xylulose; Enterochelin; Formaldehyde; Fe2+; Iron (Fe3+); Fe(III)dicitrate; 2-3-dihydroxybenzoylserine trimer-Fe-III; Ferrypyoverdine P putida KT2440 specific; Fe-enterobactin; Folate; D-Fructose; L-Fucose; Fumarate; Sn-Glycero-3-phosphocholine; Glycerophosphoglycerol; Glycerophosphoserine; Beta D-Galactose; D-Galactose; D-Galactarate; D-Galactonate; D Galactarate; Galactitol; D-Galacturonate; Glycolaldehyde; D-Glucose; D Gluconate; D-Gluconate; D-Glucuronate; L-Glutamine; L-Glutamate; Beta-1,3/1,4-glucan (Barley, n=4, Glc beta1->3,4 Glc); Beta-1,3/1,4-glucan (Barley, n=6, Glc beta1->3,4 Glc); Glutarate; Gly asn L; Gly asp L; Gly-Cys; Glycine; Gly-Gln; Gly glu L; Gly-Leu; Gly-Met; Gly-Phe; Gly pro L C7H12N2O3; Gly-Tyr; D-Glyceraldehyde; Glycine betaine; Glycerol 3-phosphate; Glycerol; Glycolate; Glycine-glycine-glutamine tripeptide; Oxidized glutathione; Reduced glutathione; Guanine; Hydrogen; Hydrogen peroxide; H2O; Hydrogen sulfide; H+; Hydroxylamine; Bicarbonate; L-Histidine; Heptanoate; Hexanoate (n-C6:0); Isobutanol.

Boundary reactions, extracellular space, both ways: L-Isoleucine; Indole; Myo-Inositol; Iron bound extracellular staphyloferrin A; Iron bound extracellular staphyloferrin B; Potassium; D-Lactate; L-Lactate; Lactose; L-Leucine; Lipoate; Laminaribiose; L-Lysine; Lysine-glutamine-glycine tripeptide; L-Lyxose; M-Xylene; D-Malate; L-Malate; Maltose; Maltohexaose; D-Mannose; Mannotetraose; Methanol; Met L ala L C8H16N2O3S; D-Methionine; L-Methionine; 1-O-methyl-Beta-D-glucuronate; L methionine R oxide; L Methionine S oxide; Magnesium; Manganese; Molybdate; Methanesulfonate; Nitrogen; Ammonium; Nitrite; Nitrate; Nitric oxide; O2; Octadecenoate (n-C18:1); Octanoate (n-C8:0); Ornithine; Oxalate; P-methyltoluene; Phenylacetaldehyde; Phenylethyl alcohol; Phenethylamine; L-Phenylalanine; 10 Phenyldecanoic acid; 7 Phenylheptanoic acid; 6 Phenylhexanoic acid; Protoheme; 9 Phenylnonanoic acid; 8 Phenyloctanoic acid; 5 phenylvaleric acid; Phosphate; Pimelate; Propanoyl phosphate; Diphosphate; L-Proline; L-Prolinylglycine; Pentanoate; Putrescine; Pyoverdine P putida specific; Raffinose; D-Ribose; Riboflavin C17H20N4O6; L-Rhamnose; Sulfur; Salicylate; Salmochelin-S4; Salmochelin-S4-Fe-III; D-Sorbitol; Selenate; D-Serine; L-Serine; Serine-glutamine-glycine tripeptide; Siroheme; Shikimate; Selenite; Sulfite; Sulfate; Spermidine; Staphyloferrin A; Staphyloferrin B; Succinate; Sucrose; D-tartrate; Taurine; Thiocyanate; Tetrathionate; Thiamin; L-Threonine; Thymine; 2 4 6 Trinitrotoluene; Toluene; Trehalose; L-Tryptophan; Thiosulfate; L-Tyrosine; Undecaprenyl diphosphate; Undecaprenyl phosphate; UDP-D-glucuronate; Uracil; Urate; Urea; L-Valine; Xanthine; Xanthosine 5'-phosphate; Xylotriose; D-Xylose; Xylan (4 backbone units, 1 glcur side chain); Xylan (8 backbone units, 2 glcur side chain); Xylobiose; Zinc.